EMBL GEMs Gardnerella vaginalis ATCC 14019: 4 hydroxyphenylacetate catabolism
Organism: Gardnerella vaginalis ATCC 14019
6 reactions and 2 genes.
The model file names no subsystems; reactions are grouped by the subsystem or pathway that their identifiers have in BiGG, VMH, KEGG or MetaCyc, so a group may be only a fragment of its pathway.

1. 2hh24dd hydratase
   H2O + 2-Hydroxyhepta-2-4-dienedioate → 4-Hydroxy-2-ketopimelate  (cytosol)

2. 4h2kpi Lyase, EC 4.1.2.52
   4-Hydroxy-2-ketopimelate → Pyruvate + Succinic semialdehyde  (cytosol)

3. 4 hydroxyphenylacetate 3 monooxygenase FADH2, EC 1.14.14.9
   FADH2 + O2 + 4-Hydroxyphenylacetate → FAD + H2O + 3-4-Dihydroxyphenylacetate  (cytosol)
   Genes: YP_003985316.1

4. 3 4 dihydroxyphenylacetate 2 3 dioxygenase, EC 1.13.11.15
   O2 + 3-4-Dihydroxyphenylacetate → H+ + 2-Hydroxy-5-carboxymethylmuconate-Semialdehyde  (cytosol)

5. 5 carboxymethyl 2 hydroxymuconate delta isomerase, EC 5.3.3.10
   5-Carboxymethyl-2-hydroxymuconate → 5-Carboxy-2-oxohept-3-enedioate  (cytosol)

6. 4 hydroxyphenylacetate 3 monooxygenase nadh, EC 1.14.14.9
   H+ + NADH + O2 + 4-Hydroxyphenylacetate → H2O + NAD+ + 3-4-Dihydroxyphenylacetate  (cytosol)
   Genes: YP_003985315.1 or YP_003985316.1

Genes: YP_003985316.1, YP_003985315.1